mycolyl-arabinogalactan-peptidoglycan complex biosynthesis in an organism or community that the file does not name
Subsystem of GCA_900475675.1 (dienerlab/2026_strain_course), a genome-scale metabolic model of an organism or community that the file does not name. It holds 3 reactions and 1 gene.

1. UDPglucose 4-epimerase, EC 5.1.3.2
   UDP-glucose <=> UDP-galactose  (cytosol)
   Genes: LS483403_1_189

2. UDP-N-acetyl-D-glucosamine 4-epimerase, EC 5.1.3.2
   UDP-N-acetylglucosamine <=> UDP-N-acetyl-D-galactosamine  (cytosol)
   Genes: LS483403_1_189

3. dTDPglucose 4-epimerase, EC 5.1.3.2
   dTDPglucose <=> dTDP-galactose  (cytosol)
   Genes: LS483403_1_189